NAD de novo biosynthesis IV (anaerobic) in an organism or community that the file does not name
Subsystem of GCA_900447045.1 (dienerlab/2026_strain_course), a genome-scale metabolic model of an organism or community that the file does not name. It holds 4 reactions and 2 genes.

1. ATP:nicotinamide-nucleotide adenylyltransferase, EC 2.7.7.18
   ATP + Nicotinamide ribonucleotide <=> PPi + NAD  (cytosol)
   Genes: UAWH01000005_1_425

2. ATP:nicotinamide-nucleotide adenylyltransferase, EC 2.7.7.18
   ATP + Nicotinate ribonucleotide <=> PPi + Deamido-NAD  (cytosol)
   Genes: UAWH01000005_1_425

3. deamido-NAD+:ammonia ligase (AMP-forming), EC 6.3.5.1
   NH3 + ATP + Deamido-NAD => PPi + 2 H+ + NAD + AMP  (cytosol)
   Genes: UAWH01000005_1_880

4. Deamido-NAD+:L-glutamine amido-ligase (AMP-forming), EC 6.3.5.1
   H2O + ATP + L-Glutamine + Deamido-NAD => PPi + 2 H+ + NAD + AMP + L-Glutamate  (cytosol)
   Genes: UAWH01000005_1_880

Genes: UAWH01000005_1_425, UAWH01000005_1_880